One subsystem of simulation_71 (FioSysBio/findtargetsweb), a genome-scale metabolic model of Pseudomonas aeruginosa PAO1: 4 reactions and 3 genes.
The model file names no subsystems; reactions are grouped by the subsystem or pathway that their identifiers have in BiGG, VMH, KEGG or MetaCyc, so a group may be only a fragment of its pathway.

1. phenylalanine transaminase, EC 2.6.1.1, 2.6.1.5, 2.6.1.57
   2-Oxoglutarate + L-Phenylalanine => L-Glutamate + Phenylpyruvate  (cytoplasm)
   Genes: phhC [PA0870] or PA3139

2. phenylalanine transaminase, EC 2.6.1.1, 2.6.1.5, 2.6.1.57
   L-Glutamate + Phenylpyruvate => 2-Oxoglutarate + L-Phenylalanine  (cytoplasm)
   Genes: phhC [PA0870] or PA3139

3. 3-oxoadipyl-CoA thiolase, EC 2.3.1.-, 2.3.1.16, 2.3.1.174
   Acetyl-CoA + Succinyl-CoA => CoA + 3-Oxoadipyl-CoA  (cytoplasm)
   Genes: pcaF [PA0228]

4. 3-oxoadipyl-CoA thiolase, EC 2.3.1.-, 2.3.1.16, 2.3.1.174
   CoA + 3-Oxoadipyl-CoA => Acetyl-CoA + Succinyl-CoA  (cytoplasm)
   Genes: pcaF [PA0228]

Subsystem: Phenylalanine metabolism